# De Novo Triacylglycerol Biosynthesis TG(8:0/8:0/a-25:0) (SMP0110201, PW111244)

Organism: Bos taurus
Category: Metabolic

## Description
A triglyceride (TG, triacylglycerol, TAG, or triacylglyceride) is an ester derived from glycerol and three fatty acids. Triglycerides are the main constituents of body fat in humans and other animals, as well as vegetable fat. They are also present in the blood to enable the bidirectional transference of adipose fat and blood glucose from the liver, and are a major component of human skin oils (Wikipedia). De novo biosynthesis of triglycerides is also known as the phosphatidic acid pathway, and it is mainly associated with the liver and adipose tissue. All membrane-localized enzymes are coloured dark green in the image. First, dihydroxyacetone phosphate (or glycerone phosphate) from glycolysis is used by the cytosolic enzyme glycerol-3-phosphate dehydrogenase [NAD(+)] to synthesize sn-glycerol 3-phosphate. Second, the mitochondrial outer membrane enzyme glycerol-3-phosphate acyltransferase esterifies an acyl-group to the sn-1 position of sn-glycerol 3-phosphate to form 1-acyl-sn-glycerol 3-phosphate (lysophosphatidic acid or LPA). The next three steps are localized to the endoplasmic reticulum membrane. The enzyme 1-acyl-sn-glycerol-3-phosphate acyltransferase converts LPA into phosphatidic acid (1,2-diacyl-sn-glycerol 3-phosphate) by esterifying an acyl-group to the sn-2 position of the glycerol backbone. Next, magnesium-dependent phosphatidate phosphatase catalyzes the conversion of phosphatidic acid into diacylglycerol. Last, the enzyme diacylglycerol O-acyltransferase synthesizes triacylglycerol from diacylglycerol and a fatty acyl-CoA.

## Reactions
1. NADH + Dihydroxyacetone phosphate + Hydrogen Ion => NAD + Glycerol 3-phosphate; catalyst: Glycerol-3-phosphate dehydrogenase [NAD(+)], cytoplasmic (GPD1)
2. Octanoyl-CoA + Glycerol 3-phosphate => Coenzyme A + LPA(8:0/0:0); catalyst: Dihydroxyacetone phosphate acyltransferase (GNPAT)
3. Transport: LPA(8:0/0:0) [Mitochondrial Outer Membrane] => LPA(8:0/0:0) [Endoplasmic Reticulum Membrane]
4. LPA(8:0/0:0) + Octanoyl-CoA => Coenzyme A + PA(8:0/8:0); catalyst: 1-acyl-sn-glycerol-3-phosphate acyltransferase alpha (AGPAT1)
5. PA(8:0/8:0) + Water => DG(8:0/8:0/0:0) + Phosphate; catalyst: Lipin 1 (LPIN1)
6. DG(8:0/8:0/0:0) + Anteisopentacosanoyl-CoA => Coenzyme A + TG(8:0/8:0/a-25:0); catalyst: Diacylglycerol O-acyltransferase 1 (DGAT1)

## Linked pathways
Glycolysis via Dihydroxyacetone phosphate

## Proteins
Glycerol-3-phosphate dehydrogenase [NAD(+)], cytoplasmic (GPD1, Q5EA88); Dihydroxyacetone phosphate acyltransferase (GNPAT, A4IF87); Lipin 1 (LPIN1, E1BPE8); Diacylglycerol O-acyltransferase 1 (DGAT1, Q8MK44); 1-acyl-sn-glycerol-3-phosphate acyltransferase alpha (AGPAT1, Q95JH2)

## Metabolites
Anteisopentacosanoyl-CoA; Coenzyme A; DG(8:0/8:0/0:0); Dihydroxyacetone phosphate; Glycerol 3-phosphate; Hydrogen Ion; LPA(8:0/0:0); NAD; NADH; Octanoyl-CoA; PA(8:0/8:0); Phosphate; TG(8:0/8:0/a-25:0); Water